SLIME reaction in Saccharomyces cerevisiae S288C (part 2 of 2)
Subsystem of The Consensus Genome-Scale Metabolic Model of Yeast (vttresearch/Comp2GPR), a genome-scale metabolic model of Saccharomyces cerevisiae S288C. It holds 188 reactions.

- triglyceride (1-16:0, 2-18:1, 3-18:1) [endoplasmic reticulum membrane] → 0.859411 triglyceride backbone [endoplasmic reticulum membrane] + 0.256429 C16:0 chain [cytoplasm] + 0.564934 C18:1 chain [cytoplasm]. triglyceride (1-16:0, 2-18:1, 3-18:1) [endoplasmic reticulum membrane] SLIME rxn, no gene assigned. pseudo-reaction part of the SLIMEr formalism (PR #112); units in mg/gDWh
- triglyceride (1-16:1, 2-16:1, 3-18:1) [endoplasmic reticulum membrane] → 0.829342 triglyceride backbone [endoplasmic reticulum membrane] + 0.508826 C16:1 chain [cytoplasm] + 0.282467 C18:1 chain [cytoplasm]. triglyceride (1-16:1, 2-16:1, 3-18:1) [endoplasmic reticulum membrane] SLIME rxn, no gene assigned. pseudo-reaction part of the SLIMEr formalism (PR #112); units in mg/gDWh
- triglyceride (1-16:1, 2-18:1, 3-18:1) [endoplasmic reticulum membrane] → 0.857395 triglyceride backbone [endoplasmic reticulum membrane] + 0.254413 C16:1 chain [cytoplasm] + 0.564934 C18:1 chain [cytoplasm]. triglyceride (1-16:1, 2-18:1, 3-18:1) [endoplasmic reticulum membrane] SLIME rxn, no gene assigned. pseudo-reaction part of the SLIMEr formalism (PR #112); units in mg/gDWh
- triglyceride (1-18:0, 2-16:1, 3-18:1) [endoplasmic reticulum membrane] → 0.859411 triglyceride backbone [endoplasmic reticulum membrane] + 0.254413 C16:1 chain [cytoplasm] + 0.284483 C18:0 chain [cytoplasm] + 0.282467 C18:1 chain [cytoplasm]. triglyceride (1-18:0, 2-16:1, 3-18:1) [endoplasmic reticulum membrane] SLIME rxn, no gene assigned. pseudo-reaction part of the SLIMEr formalism (PR #112); units in mg/gDWh
- triglyceride (1-18:0, 2-18:1, 3-18:1) [endoplasmic reticulum membrane] → 0.887465 triglyceride backbone [endoplasmic reticulum membrane] + 0.284483 C18:0 chain [cytoplasm] + 0.564934 C18:1 chain [cytoplasm]. triglyceride (1-18:0, 2-18:1, 3-18:1) [endoplasmic reticulum membrane] SLIME rxn, no gene assigned. pseudo-reaction part of the SLIMEr formalism (PR #112); units in mg/gDWh
- triglyceride (1-18:1, 2-16:1, 3-18:1) [endoplasmic reticulum membrane] → 0.857395 triglyceride backbone [endoplasmic reticulum membrane] + 0.254413 C16:1 chain [cytoplasm] + 0.564934 C18:1 chain [cytoplasm]. triglyceride (1-18:1, 2-16:1, 3-18:1) [endoplasmic reticulum membrane] SLIME rxn, no gene assigned. pseudo-reaction part of the SLIMEr formalism (PR #112); units in mg/gDWh
- triglyceride (1-18:1, 2-18:1, 3-18:1) [endoplasmic reticulum membrane] → 0.885449 triglyceride backbone [endoplasmic reticulum membrane] + 0.8474 C18:1 chain [cytoplasm]. triglyceride (1-18:1, 2-18:1, 3-18:1) [endoplasmic reticulum membrane] SLIME rxn, no gene assigned. pseudo-reaction part of the SLIMEr formalism (PR #112); units in mg/gDWh
- ceramide-1 (C24) [Golgi] → 0.652142 ceramide backbone [Golgi] + 0.284483 C18:0 chain [cytoplasm] + 0.368644 C24:0 chain [cytoplasm]. ceramide-1 (C24) [Golgi] SLIME rxn, no gene assigned. pseudo-reaction part of the SLIMEr formalism (PR #112); units in mg/gDWh
- ceramide-1 (C26) [Golgi] → 0.680196 ceramide backbone [Golgi] + 0.284483 C18:0 chain [cytoplasm] + 0.396698 C26:0 chain [cytoplasm]. ceramide-1 (C26) [Golgi] SLIME rxn, no gene assigned. pseudo-reaction part of the SLIMEr formalism (PR #112); units in mg/gDWh
- ceramide-2 (C24) [Golgi] → 0.668141 ceramide backbone [Golgi] + 0.284483 C18:0 chain [cytoplasm] + 0.368644 C24:0 chain [cytoplasm]. ceramide-2 (C24) [Golgi] SLIME rxn, no gene assigned. pseudo-reaction part of the SLIMEr formalism (PR #112); units in mg/gDWh
- ceramide-2 (C26) [Golgi] → 0.696195 ceramide backbone [Golgi] + 0.284483 C18:0 chain [cytoplasm] + 0.396698 C26:0 chain [cytoplasm]. ceramide-2 (C26) [Golgi] SLIME rxn, no gene assigned. pseudo-reaction part of the SLIMEr formalism (PR #112); units in mg/gDWh
- ceramide-2' (C24) [Golgi] → 0.668141 ceramide backbone [Golgi] + 0.284483 C18:0 chain [cytoplasm] + 0.368644 C24:0 chain [cytoplasm]. ceramide-2' (C24) [Golgi] SLIME rxn, no gene assigned. pseudo-reaction part of the SLIMEr formalism (PR #112); units in mg/gDWh
- ceramide-2' (C26) [Golgi] → 0.696195 ceramide backbone [Golgi] + 0.284483 C18:0 chain [cytoplasm] + 0.396698 C26:0 chain [cytoplasm]. ceramide-2' (C26) [Golgi] SLIME rxn, no gene assigned. pseudo-reaction part of the SLIMEr formalism (PR #112); units in mg/gDWh
- ceramide-3 (C24) [Golgi] → 0.684141 ceramide backbone [Golgi] + 0.284483 C18:0 chain [cytoplasm] + 0.368644 C24:0 chain [cytoplasm]. ceramide-3 (C24) [Golgi] SLIME rxn, no gene assigned. pseudo-reaction part of the SLIMEr formalism (PR #112); units in mg/gDWh
- ceramide-3 (C26) [Golgi] → 0.712194 ceramide backbone [Golgi] + 0.284483 C18:0 chain [cytoplasm] + 0.396698 C26:0 chain [cytoplasm]. ceramide-3 (C26) [Golgi] SLIME rxn, no gene assigned. pseudo-reaction part of the SLIMEr formalism (PR #112); units in mg/gDWh
- ceramide-4 (C24) [Golgi] → 0.70014 ceramide backbone [Golgi] + 0.284483 C18:0 chain [cytoplasm] + 0.368644 C24:0 chain [cytoplasm]. ceramide-4 (C24) [Golgi] SLIME rxn, no gene assigned. pseudo-reaction part of the SLIMEr formalism (PR #112); units in mg/gDWh
- ceramide-4 (C26) [Golgi] → 0.728194 ceramide backbone [Golgi] + 0.284483 C18:0 chain [cytoplasm] + 0.396698 C26:0 chain [cytoplasm]. ceramide-4 (C26) [Golgi] SLIME rxn, no gene assigned. pseudo-reaction part of the SLIMEr formalism (PR #112); units in mg/gDWh
- phytosphingosine [endoplasmic reticulum] → 0.317513 long-chain base backbone [endoplasmic reticulum] + 0.284483 C18:0 chain [cytoplasm]. phytosphingosine [endoplasmic reticulum] SLIME rxn, no gene assigned. pseudo-reaction part of the SLIMEr formalism (PR #112); units in mg/gDWh
- phytosphingosine 1-phosphate [endoplasmic reticulum] → 0.397493 long-chain base phosphate backbone [endoplasmic reticulum] + 0.284483 C18:0 chain [cytoplasm]. phytosphingosine 1-phosphate [endoplasmic reticulum] SLIME rxn, no gene assigned. pseudo-reaction part of the SLIMEr formalism (PR #112); units in mg/gDWh
- sphinganine [endoplasmic reticulum] → 0.302521 long-chain base backbone [endoplasmic reticulum] + 0.284483 C18:0 chain [cytoplasm]. sphinganine [endoplasmic reticulum] SLIME rxn, no gene assigned. pseudo-reaction part of the SLIMEr formalism (PR #112); units in mg/gDWh
- sphinganine 1-phosphate [endoplasmic reticulum] → 0.380485 long-chain base phosphate backbone [endoplasmic reticulum] + 0.284483 C18:0 chain [cytoplasm]. sphinganine 1-phosphate [endoplasmic reticulum] SLIME rxn, no gene assigned. pseudo-reaction part of the SLIMEr formalism (PR #112); units in mg/gDWh
- phosphatidate (1-16:0, 2-16:1) [endoplasmic reticulum membrane] → 0.64487 phosphatidate backbone [endoplasmic reticulum membrane] + 0.256429 C16:0 chain [cytoplasm] + 0.254413 C16:1 chain [cytoplasm]. phosphatidate (1-16:0, 2-16:1) [endoplasmic reticulum membrane] SLIME rxn, no gene assigned. pseudo-reaction part of the SLIMEr formalism (PR #112); units in mg/gDWh
- phosphatidate (1-16:0, 2-18:1) [endoplasmic reticulum membrane] → 0.67494 phosphatidate backbone [endoplasmic reticulum membrane] + 0.256429 C16:0 chain [cytoplasm] + 0.282467 C18:1 chain [cytoplasm]. phosphatidate (1-16:0, 2-18:1) [endoplasmic reticulum membrane] SLIME rxn, no gene assigned. pseudo-reaction part of the SLIMEr formalism (PR #112); units in mg/gDWh
- phosphatidate (1-16:1, 2-16:1) [endoplasmic reticulum membrane] → 0.64487 phosphatidate backbone [endoplasmic reticulum membrane] + 0.508826 C16:1 chain [cytoplasm]. phosphatidate (1-16:1, 2-16:1) [endoplasmic reticulum membrane] SLIME rxn, no gene assigned. pseudo-reaction part of the SLIMEr formalism (PR #112); units in mg/gDWh
- phosphatidate (1-16:1, 2-18:1) [endoplasmic reticulum membrane] → 0.672924 phosphatidate backbone [endoplasmic reticulum membrane] + 0.254413 C16:1 chain [cytoplasm] + 0.282467 C18:1 chain [cytoplasm]. phosphatidate (1-16:1, 2-18:1) [endoplasmic reticulum membrane] SLIME rxn, no gene assigned. pseudo-reaction part of the SLIMEr formalism (PR #112); units in mg/gDWh
- phosphatidate (1-18:0, 2-16:1) [endoplasmic reticulum membrane] → 0.67494 phosphatidate backbone [endoplasmic reticulum membrane] + 0.254413 C16:1 chain [cytoplasm] + 0.284483 C18:0 chain [cytoplasm]. phosphatidate (1-18:0, 2-16:1) [endoplasmic reticulum membrane] SLIME rxn, no gene assigned. pseudo-reaction part of the SLIMEr formalism (PR #112); units in mg/gDWh
- phosphatidate (1-18:0, 2-18:1) [endoplasmic reticulum membrane] → 0.702993 phosphatidate backbone [endoplasmic reticulum membrane] + 0.284483 C18:0 chain [cytoplasm] + 0.282467 C18:1 chain [cytoplasm]. phosphatidate (1-18:0, 2-18:1) [endoplasmic reticulum membrane] SLIME rxn, no gene assigned. pseudo-reaction part of the SLIMEr formalism (PR #112); units in mg/gDWh
- phosphatidate (1-18:1, 2-16:1) [endoplasmic reticulum membrane] → 0.672924 phosphatidate backbone [endoplasmic reticulum membrane] + 0.254413 C16:1 chain [cytoplasm] + 0.282467 C18:1 chain [cytoplasm]. phosphatidate (1-18:1, 2-16:1) [endoplasmic reticulum membrane] SLIME rxn, no gene assigned. pseudo-reaction part of the SLIMEr formalism (PR #112); units in mg/gDWh
- phosphatidate (1-18:1, 2-18:1) [endoplasmic reticulum membrane] → 0.700978 phosphatidate backbone [endoplasmic reticulum membrane] + 0.564934 C18:1 chain [cytoplasm]. phosphatidate (1-18:1, 2-18:1) [endoplasmic reticulum membrane] SLIME rxn, no gene assigned. pseudo-reaction part of the SLIMEr formalism (PR #112); units in mg/gDWh
- diglyceride (1-16:0, 2-16:1) [endoplasmic reticulum membrane] → 0.568922 diglyceride backbone [endoplasmic reticulum membrane] + 0.256429 C16:0 chain [cytoplasm] + 0.254413 C16:1 chain [cytoplasm]. diglyceride (1-16:0, 2-16:1) [endoplasmic reticulum membrane] SLIME rxn, no gene assigned. pseudo-reaction part of the SLIMEr formalism (PR #112); units in mg/gDWh
- diglyceride (1-16:0, 2-18:1) [endoplasmic reticulum membrane] → 0.59496 diglyceride backbone [endoplasmic reticulum membrane] + 0.256429 C16:0 chain [cytoplasm] + 0.282467 C18:1 chain [cytoplasm]. diglyceride (1-16:0, 2-18:1) [endoplasmic reticulum membrane] SLIME rxn, no gene assigned. pseudo-reaction part of the SLIMEr formalism (PR #112); units in mg/gDWh
- diglyceride (1-16:1, 2-16:1) [endoplasmic reticulum membrane] → 0.56489 diglyceride backbone [endoplasmic reticulum membrane] + 0.508826 C16:1 chain [cytoplasm]. diglyceride (1-16:1, 2-16:1) [endoplasmic reticulum membrane] SLIME rxn, no gene assigned. pseudo-reaction part of the SLIMEr formalism (PR #112); units in mg/gDWh
- diglyceride (1-16:1, 2-18:1) [endoplasmic reticulum membrane] → 0.592944 diglyceride backbone [endoplasmic reticulum membrane] + 0.254413 C16:1 chain [cytoplasm] + 0.282467 C18:1 chain [cytoplasm]. diglyceride (1-16:1, 2-18:1) [endoplasmic reticulum membrane] SLIME rxn, no gene assigned. pseudo-reaction part of the SLIMEr formalism (PR #112); units in mg/gDWh
- diglyceride (1-18:0, 2-16:1) [endoplasmic reticulum membrane] → 0.59496 diglyceride backbone [endoplasmic reticulum membrane] + 0.254413 C16:1 chain [cytoplasm] + 0.284483 C18:0 chain [cytoplasm]. diglyceride (1-18:0, 2-16:1) [endoplasmic reticulum membrane] SLIME rxn, no gene assigned. pseudo-reaction part of the SLIMEr formalism (PR #112); units in mg/gDWh
- diglyceride (1-18:0, 2-18:1) [endoplasmic reticulum membrane] → 0.623014 diglyceride backbone [endoplasmic reticulum membrane] + 0.284483 C18:0 chain [cytoplasm] + 0.282467 C18:1 chain [cytoplasm]. diglyceride (1-18:0, 2-18:1) [endoplasmic reticulum membrane] SLIME rxn, no gene assigned. pseudo-reaction part of the SLIMEr formalism (PR #112); units in mg/gDWh
- diglyceride (1-18:1, 2-16:1) [endoplasmic reticulum membrane] → 0.592944 diglyceride backbone [endoplasmic reticulum membrane] + 0.254413 C16:1 chain [cytoplasm] + 0.282467 C18:1 chain [cytoplasm]. diglyceride (1-18:1, 2-16:1) [endoplasmic reticulum membrane] SLIME rxn, no gene assigned. pseudo-reaction part of the SLIMEr formalism (PR #112); units in mg/gDWh
- diglyceride (1-18:1, 2-18:1) [endoplasmic reticulum membrane] → 0.620998 diglyceride backbone [endoplasmic reticulum membrane] + 0.564934 C18:1 chain [cytoplasm]. diglyceride (1-18:1, 2-18:1) [endoplasmic reticulum membrane] SLIME rxn, no gene assigned. pseudo-reaction part of the SLIMEr formalism (PR #112); units in mg/gDWh
- sn-2-acyl-1-lysophosphatidylinositol (16:1) [endoplasmic reticulum membrane] → 0.564567 sn-2-acyl-1-lysophosphatidylinositol backbone [endoplasmic reticulum membrane] + 0.254413 C16:1 chain [cytoplasm]. sn-2-acyl-1-lysophosphatidylinositol (16:1) [endoplasmic reticulum membrane] SLIME rxn, no gene assigned. pseudo-reaction part of the SLIMEr formalism (PR #112); units in mg/gDWh
- sn-2-acyl-1-lysophosphatidylinositol (18:1) [endoplasmic reticulum membrane] → 0.592621 sn-2-acyl-1-lysophosphatidylinositol backbone [endoplasmic reticulum membrane] + 0.282467 C18:1 chain [cytoplasm]. sn-2-acyl-1-lysophosphatidylinositol (18:1) [endoplasmic reticulum membrane] SLIME rxn, no gene assigned. pseudo-reaction part of the SLIMEr formalism (PR #112); units in mg/gDWh
- phosphatidylglycerol (1-16:0, 2-16:1) [mitochondrial membrane] → 0.720965 phosphatidylglycerol backbone [mitochondrial membrane] + 0.256429 C16:0 chain [cytoplasm] + 0.254413 C16:1 chain [cytoplasm]. phosphatidylglycerol (1-16:0, 2-16:1) [mitochondrial membrane] SLIME rxn, no gene assigned. pseudo-reaction part of the SLIMEr formalism (PR #112); units in mg/gDWh
- phosphatidylglycerol (1-16:1, 2-16:1) [mitochondrial membrane] → 0.71895 phosphatidylglycerol backbone [mitochondrial membrane] + 0.508826 C16:1 chain [cytoplasm]. phosphatidylglycerol (1-16:1, 2-16:1) [mitochondrial membrane] SLIME rxn, no gene assigned. pseudo-reaction part of the SLIMEr formalism (PR #112); units in mg/gDWh
- phosphatidylglycerol (1-18:0, 2-16:1) [mitochondrial membrane] → 0.749019 phosphatidylglycerol backbone [mitochondrial membrane] + 0.254413 C16:1 chain [cytoplasm] + 0.284483 C18:0 chain [cytoplasm]. phosphatidylglycerol (1-18:0, 2-16:1) [mitochondrial membrane] SLIME rxn, no gene assigned. pseudo-reaction part of the SLIMEr formalism (PR #112); units in mg/gDWh
- phosphatidylglycerol (1-18:1, 2-16:1) [mitochondrial membrane] → 0.747003 phosphatidylglycerol backbone [mitochondrial membrane] + 0.254413 C16:1 chain [cytoplasm] + 0.282467 C18:1 chain [cytoplasm]. phosphatidylglycerol (1-18:1, 2-16:1) [mitochondrial membrane] SLIME rxn, no gene assigned. pseudo-reaction part of the SLIMEr formalism (PR #112); units in mg/gDWh
- phosphatidylglycerol (1-16:0, 2-18:1) [mitochondrial membrane] → 0.749019 phosphatidylglycerol backbone [mitochondrial membrane] + 0.256429 C16:0 chain [cytoplasm] + 0.282467 C18:1 chain [cytoplasm]. phosphatidylglycerol (1-16:0, 2-18:1) [mitochondrial membrane] SLIME rxn, no gene assigned. pseudo-reaction part of the SLIMEr formalism (PR #112); units in mg/gDWh
- phosphatidylglycerol (1-16:1, 2-18:1) [mitochondrial membrane] → 0.747003 phosphatidylglycerol backbone [mitochondrial membrane] + 0.254413 C16:1 chain [cytoplasm] + 0.282467 C18:1 chain [cytoplasm]. phosphatidylglycerol (1-16:1, 2-18:1) [mitochondrial membrane] SLIME rxn, no gene assigned. pseudo-reaction part of the SLIMEr formalism (PR #112); units in mg/gDWh
- cardiolipin (1-16:0, 2-16:1, 3-16:0, 4-16:1) [mitochondrial membrane] → 1.35185 cardiolipin backbone [mitochondrial membrane] + 0.512858 C16:0 chain [cytoplasm] + 0.508826 C16:1 chain [cytoplasm]. cardiolipin (1-16:0, 2-16:1, 3-16:0, 4-16:1) [mitochondrial membrane] SLIME rxn, no gene assigned. pseudo-reaction part of the SLIMEr formalism (PR #112); units in mg/gDWh
- cardiolipin (1-16:0, 2-16:1, 3-16:1, 4-16:1) [mitochondrial membrane] → 1.34782 cardiolipin backbone [mitochondrial membrane] + 0.256429 C16:0 chain [cytoplasm] + 0.763239 C16:1 chain [cytoplasm]. cardiolipin (1-16:0, 2-16:1, 3-16:1, 4-16:1) [mitochondrial membrane] SLIME rxn, no gene assigned. pseudo-reaction part of the SLIMEr formalism (PR #112); units in mg/gDWh
- cardiolipin (1-16:0, 2-16:1, 3-18:0, 4-16:1) [mitochondrial membrane] → 1.37991 cardiolipin backbone [mitochondrial membrane] + 0.256429 C16:0 chain [cytoplasm] + 0.508826 C16:1 chain [cytoplasm] + 0.284483 C18:0 chain [cytoplasm]. cardiolipin (1-16:0, 2-16:1, 3-18:0, 4-16:1) [mitochondrial membrane] SLIME rxn, no gene assigned. pseudo-reaction part of the SLIMEr formalism (PR #112); units in mg/gDWh
- cardiolipin (1-16:0, 2-16:1, 3-18:1, 4-16:1) [mitochondrial membrane] → 1.37587 cardiolipin backbone [mitochondrial membrane] + 0.256429 C16:0 chain [cytoplasm] + 0.508826 C16:1 chain [cytoplasm] + 0.282467 C18:1 chain [cytoplasm]. cardiolipin (1-16:0, 2-16:1, 3-18:1, 4-16:1) [mitochondrial membrane] SLIME rxn, no gene assigned. pseudo-reaction part of the SLIMEr formalism (PR #112); units in mg/gDWh
- cardiolipin (1-16:0, 2-16:1, 3-16:0, 4-18:1) [mitochondrial membrane] → 1.37991 cardiolipin backbone [mitochondrial membrane] + 0.512858 C16:0 chain [cytoplasm] + 0.254413 C16:1 chain [cytoplasm] + 0.282467 C18:1 chain [cytoplasm]. cardiolipin (1-16:0, 2-16:1, 3-16:0, 4-18:1) [mitochondrial membrane] SLIME rxn, no gene assigned. pseudo-reaction part of the SLIMEr formalism (PR #112); units in mg/gDWh
- cardiolipin (1-16:0, 2-16:1, 3-16:1, 4-18:1) [mitochondrial membrane] → 1.37587 cardiolipin backbone [mitochondrial membrane] + 0.256429 C16:0 chain [cytoplasm] + 0.508826 C16:1 chain [cytoplasm] + 0.282467 C18:1 chain [cytoplasm]. cardiolipin (1-16:0, 2-16:1, 3-16:1, 4-18:1) [mitochondrial membrane] SLIME rxn, no gene assigned. pseudo-reaction part of the SLIMEr formalism (PR #112); units in mg/gDWh
- cardiolipin (1-16:1, 2-16:1, 3-16:0, 4-16:1) [mitochondrial membrane] → 1.34984 cardiolipin backbone [mitochondrial membrane] + 0.256429 C16:0 chain [cytoplasm] + 0.763239 C16:1 chain [cytoplasm]. cardiolipin (1-16:1, 2-16:1, 3-16:0, 4-16:1) [mitochondrial membrane] SLIME rxn, no gene assigned. pseudo-reaction part of the SLIMEr formalism (PR #112); units in mg/gDWh
- cardiolipin (1-16:1, 2-16:1, 3-16:1, 4-16:1) [mitochondrial membrane] → 1.3458 cardiolipin backbone [mitochondrial membrane] + 1.01765 C16:1 chain [cytoplasm]. cardiolipin (1-16:1, 2-16:1, 3-16:1, 4-16:1) [mitochondrial membrane] SLIME rxn, no gene assigned. pseudo-reaction part of the SLIMEr formalism (PR #112); units in mg/gDWh
- cardiolipin (1-16:1, 2-16:1, 3-18:0, 4-16:1) [mitochondrial membrane] → 1.37789 cardiolipin backbone [mitochondrial membrane] + 0.763239 C16:1 chain [cytoplasm] + 0.284483 C18:0 chain [cytoplasm]. cardiolipin (1-16:1, 2-16:1, 3-18:0, 4-16:1) [mitochondrial membrane] SLIME rxn, no gene assigned. pseudo-reaction part of the SLIMEr formalism (PR #112); units in mg/gDWh
- cardiolipin (1-16:1, 2-16:1, 3-18:1, 4-16:1) [mitochondrial membrane] → 1.37386 cardiolipin backbone [mitochondrial membrane] + 0.763239 C16:1 chain [cytoplasm] + 0.282467 C18:1 chain [cytoplasm]. cardiolipin (1-16:1, 2-16:1, 3-18:1, 4-16:1) [mitochondrial membrane] SLIME rxn, no gene assigned. pseudo-reaction part of the SLIMEr formalism (PR #112); units in mg/gDWh
- cardiolipin (1-16:1, 2-16:1, 3-16:0, 4-18:1) [mitochondrial membrane] → 1.37789 cardiolipin backbone [mitochondrial membrane] + 0.256429 C16:0 chain [cytoplasm] + 0.508826 C16:1 chain [cytoplasm] + 0.282467 C18:1 chain [cytoplasm]. cardiolipin (1-16:1, 2-16:1, 3-16:0, 4-18:1) [mitochondrial membrane] SLIME rxn, no gene assigned. pseudo-reaction part of the SLIMEr formalism (PR #112); units in mg/gDWh
- cardiolipin (1-16:1, 2-16:1, 3-16:1, 4-18:1) [mitochondrial membrane] → 1.37386 cardiolipin backbone [mitochondrial membrane] + 0.763239 C16:1 chain [cytoplasm] + 0.282467 C18:1 chain [cytoplasm]. cardiolipin (1-16:1, 2-16:1, 3-16:1, 4-18:1) [mitochondrial membrane] SLIME rxn, no gene assigned. pseudo-reaction part of the SLIMEr formalism (PR #112); units in mg/gDWh
- cardiolipin (1-18:0, 2-16:1, 3-16:0, 4-16:1) [mitochondrial membrane] → 1.37991 cardiolipin backbone [mitochondrial membrane] + 0.256429 C16:0 chain [cytoplasm] + 0.508826 C16:1 chain [cytoplasm] + 0.284483 C18:0 chain [cytoplasm]. cardiolipin (1-18:0, 2-16:1, 3-16:0, 4-16:1) [mitochondrial membrane] SLIME rxn, no gene assigned. pseudo-reaction part of the SLIMEr formalism (PR #112); units in mg/gDWh
- cardiolipin (1-18:0, 2-16:1, 3-16:1, 4-16:1) [mitochondrial membrane] → 1.37587 cardiolipin backbone [mitochondrial membrane] + 0.763239 C16:1 chain [cytoplasm] + 0.284483 C18:0 chain [cytoplasm]. cardiolipin (1-18:0, 2-16:1, 3-16:1, 4-16:1) [mitochondrial membrane] SLIME rxn, no gene assigned. pseudo-reaction part of the SLIMEr formalism (PR #112); units in mg/gDWh
- cardiolipin (1-18:0, 2-16:1, 3-18:0, 4-16:1) [mitochondrial membrane] → 1.40796 cardiolipin backbone [mitochondrial membrane] + 0.508826 C16:1 chain [cytoplasm] + 0.568965 C18:0 chain [cytoplasm]. cardiolipin (1-18:0, 2-16:1, 3-18:0, 4-16:1) [mitochondrial membrane] SLIME rxn, no gene assigned. pseudo-reaction part of the SLIMEr formalism (PR #112); units in mg/gDWh
- cardiolipin (1-18:0, 2-16:1, 3-18:1, 4-16:1) [mitochondrial membrane] → 1.40393 cardiolipin backbone [mitochondrial membrane] + 0.508826 C16:1 chain [cytoplasm] + 0.284483 C18:0 chain [cytoplasm] + 0.282467 C18:1 chain [cytoplasm]. cardiolipin (1-18:0, 2-16:1, 3-18:1, 4-16:1) [mitochondrial membrane] SLIME rxn, no gene assigned. pseudo-reaction part of the SLIMEr formalism (PR #112); units in mg/gDWh
- cardiolipin (1-18:0, 2-16:1, 3-16:0, 4-18:1) [mitochondrial membrane] → 1.40796 cardiolipin backbone [mitochondrial membrane] + 0.256429 C16:0 chain [cytoplasm] + 0.254413 C16:1 chain [cytoplasm] + 0.284483 C18:0 chain [cytoplasm] + 0.282467 C18:1 chain [cytoplasm]. cardiolipin (1-18:0, 2-16:1, 3-16:0, 4-18:1) [mitochondrial membrane] SLIME rxn, no gene assigned. pseudo-reaction part of the SLIMEr formalism (PR #112); units in mg/gDWh
- cardiolipin (1-18:0, 2-16:1, 3-16:1, 4-18:1) [mitochondrial membrane] → 1.40393 cardiolipin backbone [mitochondrial membrane] + 0.508826 C16:1 chain [cytoplasm] + 0.284483 C18:0 chain [cytoplasm] + 0.282467 C18:1 chain [cytoplasm]. cardiolipin (1-18:0, 2-16:1, 3-16:1, 4-18:1) [mitochondrial membrane] SLIME rxn, no gene assigned. pseudo-reaction part of the SLIMEr formalism (PR #112); units in mg/gDWh
- cardiolipin (1-18:1, 2-16:1, 3-16:0, 4-16:1) [mitochondrial membrane] → 1.37789 cardiolipin backbone [mitochondrial membrane] + 0.256429 C16:0 chain [cytoplasm] + 0.508826 C16:1 chain [cytoplasm] + 0.282467 C18:1 chain [cytoplasm]. cardiolipin (1-18:1, 2-16:1, 3-16:0, 4-16:1) [mitochondrial membrane] SLIME rxn, no gene assigned. pseudo-reaction part of the SLIMEr formalism (PR #112); units in mg/gDWh
- cardiolipin (1-18:1, 2-16:1, 3-16:1, 4-16:1) [mitochondrial membrane] → 1.37386 cardiolipin backbone [mitochondrial membrane] + 0.763239 C16:1 chain [cytoplasm] + 0.282467 C18:1 chain [cytoplasm]. cardiolipin (1-18:1, 2-16:1, 3-16:1, 4-16:1) [mitochondrial membrane] SLIME rxn, no gene assigned. pseudo-reaction part of the SLIMEr formalism (PR #112); units in mg/gDWh
- cardiolipin (1-18:1, 2-16:1, 3-18:0, 4-16:1) [mitochondrial membrane] → 1.40594 cardiolipin backbone [mitochondrial membrane] + 0.508826 C16:1 chain [cytoplasm] + 0.284483 C18:0 chain [cytoplasm] + 0.282467 C18:1 chain [cytoplasm]. cardiolipin (1-18:1, 2-16:1, 3-18:0, 4-16:1) [mitochondrial membrane] SLIME rxn, no gene assigned. pseudo-reaction part of the SLIMEr formalism (PR #112); units in mg/gDWh
- cardiolipin (1-18:1, 2-16:1, 3-18:1, 4-16:1) [mitochondrial membrane] → 1.40191 cardiolipin backbone [mitochondrial membrane] + 0.508826 C16:1 chain [cytoplasm] + 0.564934 C18:1 chain [cytoplasm]. cardiolipin (1-18:1, 2-16:1, 3-18:1, 4-16:1) [mitochondrial membrane] SLIME rxn, no gene assigned. pseudo-reaction part of the SLIMEr formalism (PR #112); units in mg/gDWh
- cardiolipin (1-18:1, 2-16:1, 3-16:0, 4-18:1) [mitochondrial membrane] → 1.40594 cardiolipin backbone [mitochondrial membrane] + 0.256429 C16:0 chain [cytoplasm] + 0.254413 C16:1 chain [cytoplasm] + 0.564934 C18:1 chain [cytoplasm]. cardiolipin (1-18:1, 2-16:1, 3-16:0, 4-18:1) [mitochondrial membrane] SLIME rxn, no gene assigned. pseudo-reaction part of the SLIMEr formalism (PR #112); units in mg/gDWh
- cardiolipin (1-18:1, 2-16:1, 3-16:1, 4-18:1) [mitochondrial membrane] → 1.40191 cardiolipin backbone [mitochondrial membrane] + 0.508826 C16:1 chain [cytoplasm] + 0.564934 C18:1 chain [cytoplasm]. cardiolipin (1-18:1, 2-16:1, 3-16:1, 4-18:1) [mitochondrial membrane] SLIME rxn, no gene assigned. pseudo-reaction part of the SLIMEr formalism (PR #112); units in mg/gDWh
- cardiolipin (1-16:0, 2-18:1, 3-16:0, 4-16:1) [mitochondrial membrane] → 1.37991 cardiolipin backbone [mitochondrial membrane] + 0.512858 C16:0 chain [cytoplasm] + 0.254413 C16:1 chain [cytoplasm] + 0.282467 C18:1 chain [cytoplasm]. cardiolipin (1-16:0, 2-18:1, 3-16:0, 4-16:1) [mitochondrial membrane] SLIME rxn, no gene assigned. pseudo-reaction part of the SLIMEr formalism (PR #112); units in mg/gDWh
- cardiolipin (1-16:0, 2-18:1, 3-16:1, 4-16:1) [mitochondrial membrane] → 1.37587 cardiolipin backbone [mitochondrial membrane] + 0.256429 C16:0 chain [cytoplasm] + 0.508826 C16:1 chain [cytoplasm] + 0.282467 C18:1 chain [cytoplasm]. cardiolipin (1-16:0, 2-18:1, 3-16:1, 4-16:1) [mitochondrial membrane] SLIME rxn, no gene assigned. pseudo-reaction part of the SLIMEr formalism (PR #112); units in mg/gDWh
- cardiolipin (1-16:0, 2-18:1, 3-18:0, 4-16:1) [mitochondrial membrane] → 1.40796 cardiolipin backbone [mitochondrial membrane] + 0.256429 C16:0 chain [cytoplasm] + 0.254413 C16:1 chain [cytoplasm] + 0.284483 C18:0 chain [cytoplasm] + 0.282467 C18:1 chain [cytoplasm]. cardiolipin (1-16:0, 2-18:1, 3-18:0, 4-16:1) [mitochondrial membrane] SLIME rxn, no gene assigned. pseudo-reaction part of the SLIMEr formalism (PR #112); units in mg/gDWh
- cardiolipin (1-16:0, 2-18:1, 3-18:1, 4-16:1) [mitochondrial membrane] → 1.40393 cardiolipin backbone [mitochondrial membrane] + 0.256429 C16:0 chain [cytoplasm] + 0.254413 C16:1 chain [cytoplasm] + 0.564934 C18:1 chain [cytoplasm]. cardiolipin (1-16:0, 2-18:1, 3-18:1, 4-16:1) [mitochondrial membrane] SLIME rxn, no gene assigned. pseudo-reaction part of the SLIMEr formalism (PR #112); units in mg/gDWh
- cardiolipin (1-16:0, 2-18:1, 3-16:0, 4-18:1) [mitochondrial membrane] → 1.40796 cardiolipin backbone [mitochondrial membrane] + 0.512858 C16:0 chain [cytoplasm] + 0.564934 C18:1 chain [cytoplasm]. cardiolipin (1-16:0, 2-18:1, 3-16:0, 4-18:1) [mitochondrial membrane] SLIME rxn, no gene assigned. pseudo-reaction part of the SLIMEr formalism (PR #112); units in mg/gDWh
- cardiolipin (1-16:0, 2-18:1, 3-16:1, 4-18:1) [mitochondrial membrane] → 1.40393 cardiolipin backbone [mitochondrial membrane] + 0.256429 C16:0 chain [cytoplasm] + 0.254413 C16:1 chain [cytoplasm] + 0.564934 C18:1 chain [cytoplasm]. cardiolipin (1-16:0, 2-18:1, 3-16:1, 4-18:1) [mitochondrial membrane] SLIME rxn, no gene assigned. pseudo-reaction part of the SLIMEr formalism (PR #112); units in mg/gDWh
- cardiolipin (1-16:1, 2-18:1, 3-16:0, 4-16:1) [mitochondrial membrane] → 1.37789 cardiolipin backbone [mitochondrial membrane] + 0.256429 C16:0 chain [cytoplasm] + 0.508826 C16:1 chain [cytoplasm] + 0.282467 C18:1 chain [cytoplasm]. cardiolipin (1-16:1, 2-18:1, 3-16:0, 4-16:1) [mitochondrial membrane] SLIME rxn, no gene assigned. pseudo-reaction part of the SLIMEr formalism (PR #112); units in mg/gDWh
- cardiolipin (1-16:1, 2-18:1, 3-16:1, 4-16:1) [mitochondrial membrane] → 1.37386 cardiolipin backbone [mitochondrial membrane] + 0.763239 C16:1 chain [cytoplasm] + 0.282467 C18:1 chain [cytoplasm]. cardiolipin (1-16:1, 2-18:1, 3-16:1, 4-16:1) [mitochondrial membrane] SLIME rxn, no gene assigned. pseudo-reaction part of the SLIMEr formalism (PR #112); units in mg/gDWh
- cardiolipin (1-16:1, 2-18:1, 3-18:0, 4-16:1) [mitochondrial membrane] → 1.40594 cardiolipin backbone [mitochondrial membrane] + 0.508826 C16:1 chain [cytoplasm] + 0.284483 C18:0 chain [cytoplasm] + 0.282467 C18:1 chain [cytoplasm]. cardiolipin (1-16:1, 2-18:1, 3-18:0, 4-16:1) [mitochondrial membrane] SLIME rxn, no gene assigned. pseudo-reaction part of the SLIMEr formalism (PR #112); units in mg/gDWh
- cardiolipin (1-16:1, 2-18:1, 3-18:1, 4-16:1) [mitochondrial membrane] → 1.40191 cardiolipin backbone [mitochondrial membrane] + 0.508826 C16:1 chain [cytoplasm] + 0.564934 C18:1 chain [cytoplasm]. cardiolipin (1-16:1, 2-18:1, 3-18:1, 4-16:1) [mitochondrial membrane] SLIME rxn, no gene assigned. pseudo-reaction part of the SLIMEr formalism (PR #112); units in mg/gDWh
- cardiolipin (1-16:1, 2-18:1, 3-16:0, 4-18:1) [mitochondrial membrane] → 1.40594 cardiolipin backbone [mitochondrial membrane] + 0.256429 C16:0 chain [cytoplasm] + 0.254413 C16:1 chain [cytoplasm] + 0.564934 C18:1 chain [cytoplasm]. cardiolipin (1-16:1, 2-18:1, 3-16:0, 4-18:1) [mitochondrial membrane] SLIME rxn, no gene assigned. pseudo-reaction part of the SLIMEr formalism (PR #112); units in mg/gDWh
- cardiolipin (1-16:1, 2-18:1, 3-16:1, 4-18:1) [mitochondrial membrane] → 1.40191 cardiolipin backbone [mitochondrial membrane] + 0.508826 C16:1 chain [cytoplasm] + 0.564934 C18:1 chain [cytoplasm]. cardiolipin (1-16:1, 2-18:1, 3-16:1, 4-18:1) [mitochondrial membrane] SLIME rxn, no gene assigned. pseudo-reaction part of the SLIMEr formalism (PR #112); units in mg/gDWh
- cardiolipin (1-18:1, 2-18:1, 3-16:0, 4-16:1) [mitochondrial membrane] → 1.40594 cardiolipin backbone [mitochondrial membrane] + 0.256429 C16:0 chain [cytoplasm] + 0.254413 C16:1 chain [cytoplasm] + 0.564934 C18:1 chain [cytoplasm]. cardiolipin (1-18:1, 2-18:1, 3-16:0, 4-16:1) [mitochondrial membrane] SLIME rxn, no gene assigned. pseudo-reaction part of the SLIMEr formalism (PR #112); units in mg/gDWh
- cardiolipin (1-18:1, 2-18:1, 3-16:1, 4-16:1) [mitochondrial membrane] → 1.40191 cardiolipin backbone [mitochondrial membrane] + 0.508826 C16:1 chain [cytoplasm] + 0.564934 C18:1 chain [cytoplasm]. cardiolipin (1-18:1, 2-18:1, 3-16:1, 4-16:1) [mitochondrial membrane] SLIME rxn, no gene assigned. pseudo-reaction part of the SLIMEr formalism (PR #112); units in mg/gDWh
- cardiolipin (1-18:1, 2-18:1, 3-18:0, 4-16:1) [mitochondrial membrane] → 1.434 cardiolipin backbone [mitochondrial membrane] + 0.254413 C16:1 chain [cytoplasm] + 0.284483 C18:0 chain [cytoplasm] + 0.564934 C18:1 chain [cytoplasm]. cardiolipin (1-18:1, 2-18:1, 3-18:0, 4-16:1) [mitochondrial membrane] SLIME rxn, no gene assigned. pseudo-reaction part of the SLIMEr formalism (PR #112); units in mg/gDWh
- cardiolipin (1-18:1, 2-18:1, 3-18:1, 4-16:1) [mitochondrial membrane] → 1.42997 cardiolipin backbone [mitochondrial membrane] + 0.254413 C16:1 chain [cytoplasm] + 0.8474 C18:1 chain [cytoplasm]. cardiolipin (1-18:1, 2-18:1, 3-18:1, 4-16:1) [mitochondrial membrane] SLIME rxn, no gene assigned. pseudo-reaction part of the SLIMEr formalism (PR #112); units in mg/gDWh
- cardiolipin (1-18:1, 2-18:1, 3-16:0, 4-18:1) [mitochondrial membrane] → 1.434 cardiolipin backbone [mitochondrial membrane] + 0.256429 C16:0 chain [cytoplasm] + 0.8474 C18:1 chain [cytoplasm]. cardiolipin (1-18:1, 2-18:1, 3-16:0, 4-18:1) [mitochondrial membrane] SLIME rxn, no gene assigned. pseudo-reaction part of the SLIMEr formalism (PR #112); units in mg/gDWh
- cardiolipin (1-18:1, 2-18:1, 3-16:1, 4-18:1) [mitochondrial membrane] → 1.42997 cardiolipin backbone [mitochondrial membrane] + 0.254413 C16:1 chain [cytoplasm] + 0.8474 C18:1 chain [cytoplasm]. cardiolipin (1-18:1, 2-18:1, 3-16:1, 4-18:1) [mitochondrial membrane] SLIME rxn, no gene assigned. pseudo-reaction part of the SLIMEr formalism (PR #112); units in mg/gDWh
- cardiolipin (1-16:0, 2-16:1, 3-18:1, 4-18:1) [mitochondrial membrane] → 1.40393 cardiolipin backbone [mitochondrial membrane] + 0.256429 C16:0 chain [cytoplasm] + 0.254413 C16:1 chain [cytoplasm] + 0.564934 C18:1 chain [cytoplasm]. cardiolipin (1-16:0, 2-16:1, 3-18:1, 4-18:1) [mitochondrial membrane] SLIME rxn, no gene assigned. pseudo-reaction part of the SLIMEr formalism (PR #112); units in mg/gDWh
- cardiolipin (1-16:1, 2-16:1, 3-18:1, 4-18:1) [mitochondrial membrane] → 1.40191 cardiolipin backbone [mitochondrial membrane] + 0.508826 C16:1 chain [cytoplasm] + 0.564934 C18:1 chain [cytoplasm]. cardiolipin (1-16:1, 2-16:1, 3-18:1, 4-18:1) [mitochondrial membrane] SLIME rxn, no gene assigned. pseudo-reaction part of the SLIMEr formalism (PR #112); units in mg/gDWh
- cardiolipin (1-18:0, 2-16:1, 3-18:1, 4-18:1) [mitochondrial membrane] → 1.43198 cardiolipin backbone [mitochondrial membrane] + 0.254413 C16:1 chain [cytoplasm] + 0.284483 C18:0 chain [cytoplasm] + 0.564934 C18:1 chain [cytoplasm]. cardiolipin (1-18:0, 2-16:1, 3-18:1, 4-18:1) [mitochondrial membrane] SLIME rxn, no gene assigned. pseudo-reaction part of the SLIMEr formalism (PR #112); units in mg/gDWh
- cardiolipin (1-18:1, 2-16:1, 3-18:1, 4-18:1) [mitochondrial membrane] → 1.42997 cardiolipin backbone [mitochondrial membrane] + 0.254413 C16:1 chain [cytoplasm] + 0.8474 C18:1 chain [cytoplasm]. cardiolipin (1-18:1, 2-16:1, 3-18:1, 4-18:1) [mitochondrial membrane] SLIME rxn, no gene assigned. pseudo-reaction part of the SLIMEr formalism (PR #112); units in mg/gDWh
- cardiolipin (1-16:0, 2-18:1, 3-18:1, 4-18:1) [mitochondrial membrane] → 1.43198 cardiolipin backbone [mitochondrial membrane] + 0.256429 C16:0 chain [cytoplasm] + 0.8474 C18:1 chain [cytoplasm]. cardiolipin (1-16:0, 2-18:1, 3-18:1, 4-18:1) [mitochondrial membrane] SLIME rxn, no gene assigned. pseudo-reaction part of the SLIMEr formalism (PR #112); units in mg/gDWh
- cardiolipin (1-16:1, 2-18:1, 3-18:1, 4-18:1) [mitochondrial membrane] → 1.42997 cardiolipin backbone [mitochondrial membrane] + 0.254413 C16:1 chain [cytoplasm] + 0.8474 C18:1 chain [cytoplasm]. cardiolipin (1-16:1, 2-18:1, 3-18:1, 4-18:1) [mitochondrial membrane] SLIME rxn, no gene assigned. pseudo-reaction part of the SLIMEr formalism (PR #112); units in mg/gDWh